guanosine nucleotides degradation III in an organism or community that the file does not name
Subsystem of SRR22360846_bin.1 (ParkinsonLab/Chicken_microbiome), a genome-scale metabolic model of an organism or community that the file does not name. It holds 11 reactions and 2 genes.

1. Adenosine:phosphate alpha-D-ribosyltransferase, EC 2.4.2.1
   Phosphate + Adenosine <=> Adenine + Ribose 1-phosphate  (cytosol)
   Genes: k141_56562_36606_37304
   KEGG R01561; MetaNetX MNXR103343

2. Deoxyadenosine:orthophosphate ribosyltransferase, EC 2.4.2.1
   Phosphate + Deoxyadenosine <=> Adenine + deoxyribose-1-phosphate  (cytosol)
   Genes: k141_56562_36606_37304
   KEGG R02557; MetaNetX MNXR103344

3. Deoxyguanosine:orthophosphate ribosyltransferase, EC 2.4.2.2, 2.4.2.4
   Phosphate + Deoxyguanosine <=> Guanine + deoxyribose-1-phosphate  (cytosol)
   Genes: k141_28142_1413_241 or k141_56562_36606_37304
   KEGG R01969; MetaNetX MNXR103346

4. guanosine:phosphate alpha-D-ribosyltransferase, EC 2.4.2.1
   Phosphate + Guanosine <=> Ribose 1-phosphate + Guanine  (cytosol)
   Genes: k141_56562_36606_37304
   KEGG R02147; MetaNetX MNXR103345

5. inosine:phosphate alpha-D-ribosyltransferase, EC 2.4.2.1
   Phosphate + Inosine <=> Ribose 1-phosphate + HYXN  (cytosol)
   Genes: k141_56562_36606_37304
   KEGG R01863; MetaNetX MNXR103347

6. Deoxyinosine:orthophosphate ribosyltransferase, EC 2.4.2.2, 2.4.2.4
   Phosphate + Deoxyinosine <=> HYXN + deoxyribose-1-phosphate  (cytosol)
   Genes: k141_28142_1413_241 or k141_56562_36606_37304
   KEGG R02748; MetaNetX MNXR103348

7. deoxyuridine:orthophosphate 2-deoxy-D-ribosyltransferase, EC 2.4.2.2, 2.4.2.4
   Phosphate + Deoxyuridine <=> Uracil + deoxyribose-1-phosphate  (cytosol)
   Genes: k141_28142_1413_241 or k141_56562_36606_37304
   KEGG R02484; MetaNetX MNXR97818

8. purine-nucleoside:phosphate ribosyltransferase, EC 2.4.2.1
   Phosphate + Nebularine <=> Ribose 1-phosphate + Purine  (cytosol)
   Genes: k141_56562_36606_37304
   KEGG R08368; MetaNetX MNXR103350

9. N-Ribosylnicotinamide:orthophosphate ribosyltransferase, EC 2.4.2.1
   Phosphate + N-Ribosylnicotinamide => H+ + Ribose 1-phosphate + Nicotinamide  (cytosol)
   Genes: k141_56562_36606_37304
   KEGG R02294; MetaNetX MNXR103048

10. Nicotinate D-ribonucleoside:orthophosphate ribosyltransferase, EC 2.4.2.1
   Phosphate + Nicotinate D-ribonucleoside => H+ + Ribose 1-phosphate + Niacin  (cytosol)
   Genes: k141_56562_36606_37304
   KEGG R02295; MetaNetX MNXR102011

11. Xanthosine:orthophosphate ribosyltransferase, EC 2.4.2.1
   Phosphate + Xanthosine => Ribose 1-phosphate + XAN  (cytosol)
   Genes: k141_56562_36606_37304
   KEGG R02297; MetaNetX MNXR103349

Genes: k141_56562_36606_37304, k141_28142_1413_241